# Biosynthesis of various plant secondary metabolites - Pseudomonas alvandae B21-020
KEGG pathway pcas00999
Organism: Pseudomonas alvandae B21-020 (Prokaryotes > Bacteria > other Gammaproteobacteria > Pseudomonas)
The steps and any description are KEGG's general ones. This genome's genes are matched to them by orthology.
Class: Metabolism > Biosynthesis of other secondary metabolites

Reactions
* L-Methionine => S-Adenosyl-L-methionine. Orthophosphate + Diphosphate + S-Adenosyl-L-methionine <=> ATP + L-Methionine + H2O (R00177, EC 2.5.1.6). Catalysed by S-adenosylmethionine synthetase: metK (LOY40_27055).
* cis-beta-D-Glucosyl-2-hydroxycinnamate => cis-2-Hydroxycinnamate. cis-beta-D-Glucosyl-2-hydroxycinnamate + H2O <=> cis-2-Hydroxycinnamate + D-Glucose (R04998, EC 3.2.1.21). Catalysed by beta-glucosidase: bglX (LOY40_21925).
* 3-Dehydroshikimate => 3,5-Dehydroshikimate. 3-Dehydroshikimate + NADP+ <=> 3,5-Dehydroshikimate + NADPH + H+ (R12885, EC 1.1.1.25). Catalysed by shikimate dehydrogenase: aroE (LOY40_00315).
